Gut microbiome atlas model msp_0522: Aminoacyl-tRNA biosynthesis
Organism: Anaerotruncus colihominis (metagenomic species pangenome msp_0522)
18 reactions.
The model file names no subsystems; reactions are grouped by the subsystem or pathway that their identifiers have in BiGG, VMH, KEGG or MetaCyc, so a group may be only a fragment of its pathway.

1. L-Tyrosine:tRNA(Tyr) ligase (AMP-forming), EC 6.1.1.1
   ATP + H+ + L-Tyrosine + tRNA(Tyr) -> PPi + AMP + L-Tyrosyl-tRNA(Tyr)  (cytosol)

2. L-Alanine:tRNA(Ala) ligase (AMP-forming), EC 6.1.1.7
   ATP + L-Alanine + H+ + tRNA(Ala) -> PPi + AMP + L-Alanyl-tRNA  (cytosol)

3. L-Arginine:tRNA(Arg) ligase (AMP-forming), EC 6.1.1.19
   ATP + L-Arginine + H+ + tRNA(Arg) -> PPi + AMP + L-Arginyl-tRNA  (cytosol)

4. L-Asparagine:tRNA(Asn) ligase (AMP-forming), EC 6.1.1.22
   ATP + H+ + L-Asparagine + tRNA(Asn) -> PPi + AMP + Asn-tRNA(Asn)  (cytosol)

5. L-Cysteine:tRNA(Cys) ligase (AMP-forming), EC 6.1.1.16
   ATP + H+ + L-Cysteine + tRNA(Cys) -> PPi + AMP + L-Cysteinyl-tRNA(Cys)  (cytosol)

6. L-Glutamine:tRNA(Gln) ligase (AMP-forming), EC 6.1.1.18
   ATP + L-Glutamine + H+ + tRNA(Gln) -> PPi + AMP + Gln-tRNA(Gln)  (cytosol)

7. Glycine:tRNA(Gly) ligase (AMP-forming), EC 6.1.1.14
   ATP + Glycine + H+ + tRNA(Gly) -> PPi + AMP + Glycyl-tRNA(Gly)  (cytosol)

8. L-Histidine:tRNA(His) ligase (AMP-forming), EC 6.1.1.21
   ATP + H+ + L-Histidine + tRNA(His) -> PPi + AMP + L-Histidyl-tRNA(His)  (cytosol)

9. L-Isoleucine:tRNA(Ile) ligase (AMP-forming), EC 6.1.1.5
   ATP + H+ + L-Isoleucine + tRNA(Ile) -> PPi + AMP + L-Isoleucyl-tRNA(Ile)  (cytosol)

10. L-Leucine:tRNA(Leu) ligase (AMP-forming), EC 6.1.1.4
   ATP + H+ + L-Leucine + tRNA(Leu) -> PPi + AMP + L-Leucyl-tRNA  (cytosol)

11. L-Methionine:tRNAMet ligase (AMP-forming), EC 6.1.1.10
   ATP + L-Methionine + H+ + tRNA(Met) -> PPi + AMP + L-Methionyl-tRNA  (cytosol)

12. L-Phenylalanine:tRNA(Ala) ligase (AMP-forming), EC 6.1.1.20
   ATP + L-Phenylalanine + H+ + tRNA(Phe) -> PPi + AMP + L-Phenylalanyl-tRNA(Phe)  (cytosol)

13. L-Proline:tRNA(Pro) ligase (AMP-forming), EC 6.1.1.15
   ATP + H+ + L-Proline + tRNA(Pro) -> PPi + AMP + L-Prolyl-tRNA(Pro)  (cytosol)

14. L-Serine:tRNA(Ser) ligase (AMP-forming), EC 6.1.1.11
   ATP + L-Serine + tRNA(Ser) -> PPi + AMP + L-Seryl-tRNA(Ser)  (cytosol)

15. L-Threonine:tRNA(Thr) ligase (AMP-forming), EC 6.1.1.3
   ATP + L-Threonine + tRNA(Thr) -> PPi + AMP + L-Threonyl-tRNA(Thr)  (cytosol)

16. L-Tryptophan -tRNA(Trp) ligase (AMP-forming), EC 6.1.1.2
   ATP + L-Tryptophan + H+ + tRNA(Trp) -> PPi + AMP + L-Tryptophanyl-tRNA(Trp)  (cytosol)

17. L-Valine:tRNAVal ligase (AMP-forming), EC 6.1.1.9
   ATP + H+ + L-Valine + tRNA(Val) -> PPi + AMP + L-Valyl-tRNA(Val)  (cytosol)

18. L-Aspartate:tRNA(Asp) ligase (AMP-forming), EC 6.1.1.12, 6.1.1.23
   ATP + L-Aspartate + H+ + tRNA(Asp) -> PPi + AMP + L-Aspartyl-tRNA(Asp)  (cytosol)